One subsystem of AGORA2 Helicobacter pylori GAMchJs124i, a genome-scale metabolic model of Helicobacter pylori GAMchJs124i, version 2.01: 15 reactions and 17 genes.
Reactions are grouped by the subsystem they have in other AGORA2 strains.

1. O3-acetyl-L-serine:pyrazole 1-(2-amino-2-carboxyethyl)transferase
   O-Acetyl-L-serine + Pyrazole <=> Acetate + beta-Pyrazol-1-ylalanine + H+  (cytoplasm)
   Genes: WP_001977670.1

2. L-2-amino-3-oxobutanoate decarboxylation (spontaneous), EC 1.1.1.381
   L-2-amino-3-oxobutanoic acid + H+ => ammonioacetone + CO2  (cytoplasm)
   Genes: HMPREF1434_RS03835
   MetaNetX MNXR68366

3. aspartate kinase, irreversible
   L-aspartate + ATP => 4-Phospho-L-aspartate + ADP  (cytoplasm)
   Genes: 1159062.3.18.peg

4. aspartate-semialdehyde dehydrogenase, EC 1.2.1.11
   L-Aspartate 4-semialdehyde + NADP+ + phosphate <=> 4-Phospho-L-aspartate + H+ + NADPH  (cytoplasm)
   Genes: 1159062.3.623_2.peg
   MetaNetX MNXR832

5. choline dehydrogenase, EC 1.1.1.-, 1.1.1.1
   Choline + NAD+ => betaine aldehyde + H+ + NADH  (cytoplasm)
   Genes: HMPREF1434_RS07330 or WP_025450653.1 or HMPREF1434_RS08100
   Rhea 33054; KEGG R08557; MetaNetX MNXR96697

6. homoserine dehydrogenase (NADH), EC 1.1.1.3
   L-homoserine + NAD+ <=> L-Aspartate 4-semialdehyde + H+ + NADH  (cytoplasm)
   Genes: 1159062.3.87.peg
   MetaNetX MNXR3044

7. homoserine dehydrogenase (NADPH), EC 1.1.1.3
   L-homoserine + NADP+ <=> L-Aspartate 4-semialdehyde + H+ + NADPH  (cytoplasm)
   Genes: 1159062.3.87.peg
   MetaNetX MNXR3045

8. homoserine kinase, EC 2.7.1.39
   ATP + L-homoserine => ADP + H+ + O-phosphonato-L-homoserine(2-)  (cytoplasm)
   Genes: 1159062.3.937_6.peg
   Rhea 13988; KEGG R01771; MetaNetX MNXR100737

9. Threonine Synthase, EC 4.2.3.1
   H2O + O-phosphonato-L-homoserine(2-) => phosphate + L-threonine  (cytoplasm)
   Genes: 1159062.3.729.peg
   KEGG R01466; MetaNetX MNXR104846

10. O-carbamoyl-L-serine ammonia-lyase (decarboxylating; pyruvate-forming)
   H2O + H+ + O-Carbamoyl-L-serine <=> CO2 + 2 Ammonium + Pyruvate  (cytoplasm)
   Genes: WP_002208136.1

11. 3-Phospho-D-glycerateNAD+ 2-oxidoreductase, EC 1.1.1.95
   3-Phospho-D-glycerate + NAD+ <=> 3-phosphonatooxypyruvate(3-) + H+ + NADH  (cytoplasm)
   Genes: 1159062.3.1023.peg or 1159062.3.726.peg
   MetaNetX MNXR4184

12. Phosphoserine Transaminase, EC 2.6.1.52
   3-phosphonatooxypyruvate(3-) + L-glutamate => 2-Oxoglutarate + O-Phospho-L-serine  (cytoplasm)
   Genes: 1159062.3.1391_2.peg
   Rhea 14332; KEGG R04173; MetaNetX MNXR103225

13. Phosphoserine Phosphatase (L-Serine), EC 3.1.3.3
   H2O + O-Phospho-L-serine => phosphate + L-serine  (cytoplasm)
   Genes: 1159062.3.176_4.peg
   Rhea 21211; KEGG R00582; MetaNetX MNXR103260

14. L-Serine hydro-lyase (adding homocysteine)
   Hydrogen sulfide + L-serine => L-cysteine + H2O  (cytoplasm)
   Genes: HMPREF1434_RS08650
   MetaNetX MNXR35532

15. Glycine Hydroxymethyltransferase, Reversible, EC 2.1.2.1
   L-serine + 5,6,7,8-Tetrahydrofolate <=> Glycine + H2O + 5,10-Methylenetetrahydrofolate  (cytoplasm)
   Genes: 1159062.3.818.peg
   Rhea 15484; KEGG R00945; MetaNetX MNXR100142

Genes: WP_001977670.1, HMPREF1434_RS03835, 1159062.3.623_2.peg, 1159062.3.18.peg, HMPREF1434_RS07330, WP_025450653.1, HMPREF1434_RS08100, HMPREF1434_RS08650, 1159062.3.818.peg, 1159062.3.87.peg, 1159062.3.937_6.peg, WP_002208136.1, 1159062.3.1023.peg, 1159062.3.726.peg, 1159062.3.1391_2.peg, 1159062.3.176_4.peg, 1159062.3.729.peg

Subsystem: Glycine, serine, alanine, and threonine metabolism